# Other glycan degradation - Nostoc sp. PCC 7107
KEGG pathway nos00511
Organism: Nostoc sp. PCC 7107 (Prokaryotes > Bacteria > Cyanobacteriota > Nostoc)
Projected from a reference pathway through KEGG orthologs, so not all of it need apply to this organism.
Class: Metabolism > Glycan biosynthesis and metabolism

Genes:
Nos7107_0907: Alpha-mannosidase [K01191; EC 3.2.1.24]
Nos7107_4501: Glucosylceramidase [K17108; EC 3.2.1.45]
